One subsystem of Lactobacillus iners AB-1 (Tjmoutinho/Lactobacillus), a genome-scale metabolic model of Lactobacillus iners: 3 reactions and 3 genes.
The model file names no subsystems; reactions are grouped by the subsystem or pathway that their identifiers have in BiGG, VMH, KEGG or MetaCyc, so a group may be only a fragment of its pathway.

- N-Formimino-L-aspartate ⇌ H2O + Imidazolone acetate in the cytosol. rxn02942 (EC 3.5.2.-), encoded by 713605_._5_._peg_._966.
- H2O + N-Formyl-L-aspartate ⇌ L-Aspartate + Formate in the cytosol. N-Formyl-L-aspartate amidohydrolase (EC 3.5.1.15, 3.5.1.8), encoded by 713605_._5_._peg_._660.
- L-Glutamate + 5-Formiminotetrahydrofolate ⇌ Tetrahydrofolate + N-Formimino-L-glutamate in the cytosol. 5-Formiminotetrahydrofolate:L-glutamate N-formiminotransferase (EC 2.1.2.5), encoded by 713605_._5_._peg_._778.

Genes: 713605_._5_._peg_._966, 713605_._5_._peg_._660, 713605_._5_._peg_._778

Subsystem: Histidine metabolism